TBepi4208 (celawson87/reverseEcology): Nicotinate and nicotinamide metabolism
Organism: an organism or community that the file does not name
9 reactions and 9 genes.
The model file names no subsystems; reactions are grouped by the subsystem or pathway that their identifiers have in BiGG, VMH, KEGG or MetaCyc, so a group may be only a fragment of its pathway.

1. Deamino-NAD+:ammonia ligase (AMP-forming) (rxn00138_c), EC 6.3.1.5, 6.3.5.1
   ATP + NH3 + Deamido-NAD → NAD + PPi + AMP  (cytosol)
   Genes: TBepi4208_CDS_99

2. L-aspartate oxidase (rxn00338_c), EC 1.4.3.16
   O2 + L-Aspartate → H2O2 + H+ + Iminoaspartate  (cytosol)
   Genes: TBepi4208_CDS_582

3. quinolinate synthase (rxn02988_c), EC 2.5.1.72
   Glycerone-phosphate + Iminoaspartate → 2 H2O + Phosphate + H+ + Quinolinate  (cytosol)
   Genes: TBepi4208_CDS_537

4. Nicotinate-nucleotide:pyrophosphate phosphoribosyltransferase (rxn02402_c), EC 2.4.2.19
   2 H+ + PRPP + Quinolinate → CO2 + PPi + Nicotinate ribonucleotide  (cytosol)
   Genes: TBepi4208_CDS_583

5. Nicotinate D-ribonucleoside:orthophosphate ribosyltransferase (rxn01647_c), EC 2.4.2.1
   Phosphate + Nicotinate D-ribonucleoside ⇌ Niacin + Ribose 1-phosphate  (cytosol)
   Genes: TBepi4208_CDS_748

6. N-Ribosylnicotinamide:orthophosphate ribosyltransferase (rxn01646_c), EC 2.4.2.1
   Phosphate + N-Ribosylnicotinamide ⇌ Nicotinamide + Ribose 1-phosphate  (cytosol)
   Genes: TBepi4208_CDS_748

7. NADPH:NAD+ oxidoreductase (B-specific) (rxn00083_c), EC 1.6.1.1, 1.6.1.2, 1.6.1.3
   NAD + NADPH ⇌ NADH + NADP  (cytosol)
   Genes: (TBepi4208_CDS_691 or TBepi4208_CDS_690) or TBepi4208_CDS_689

8. ATP:NAD+ 2'-phosphotransferase (rxn00077_c), EC 2.7.1.23
   ATP + NAD ⇌ NADP + ADP  (cytosol)
   Genes: TBepi4208_CDS_968

9. Deamido-NAD+:L-glutamine amido-ligase (AMP-forming) (rxn00190_c), EC 6.3.5.1
   H2O + ATP + L-Glutamine + Deamido-NAD → NAD + PPi + AMP + L-Glutamate  (cytosol)
   Genes: TBepi4208_CDS_99

Genes: TBepi4208_CDS_537, TBepi4208_CDS_99, TBepi4208_CDS_582, TBepi4208_CDS_748, TBepi4208_CDS_691, TBepi4208_CDS_690, TBepi4208_CDS_689, TBepi4208_CDS_583, TBepi4208_CDS_968